One subsystem of AA5 (Toepfer-Lab/C7-maize-syncom), a genome-scale metabolic model of an organism or community that the file does not name: 4 reactions and 3 genes.
The model file names no subsystems; reactions are grouped by the subsystem or pathway that their identifiers have in BiGG, VMH, KEGG or MetaCyc, so a group may be only a fragment of its pathway.

- CTP + D-Fructose 6-phosphate → CDP + D-Fructose 1,6-bisphosphate + H+ in the cytosol. CD6P, encoded by WP_079243150.1.
- D-Fructose 6-phosphate + ITP → D-Fructose 1,6-bisphosphate + H+ + IDP in the cytosol. ID6P, encoded by WP_079243150.1.
- GTP + H+ + D-Mannose 1-phosphate → GDP-D-mannose + Diphosphate in the cytosol. Mannose 1 phosphate guanylyltransferase (EC 2.7.7.13), encoded by WP_079240111.1 or WP_238594320.1.
- D-Fructose 6-phosphate + UTP → D-Fructose 1,6-bisphosphate + H+ + UDP in the cytosol. UTP:D-fructose-6-phosphate 1-phosphotransferase EC:2.7.1.11, encoded by WP_079243150.1.

Genes: WP_079243150.1, WP_079240111.1, WP_238594320.1

Subsystem: Fructose and mannose metabolism